Metabolic pathways - Lutimonas zeaxanthinifaciens (part 1 of 6)
KEGG pathway luy01100
Organism: Lutimonas zeaxanthinifaciens (Prokaryotes > Bacteria > Bacteroidota > Lutimonas)
Genes are placed on KEGG's reference pathway by orthology. The organism may not use every step.
Class: Pathway map

Fatty acid biosynthesis, elongation (module M00083, complete in this genome)
1) Acetyl-[acyl-carrier protein] + Malonyl-[acyl-carrier protein] <=> Acetoacetyl-[acp]. Acetyl-[acyl-carrier protein] + Malonyl-[acyl-carrier protein] <=> Acetoacetyl-[acp] + CO2 + Acyl-carrier protein (R04355, EC 2.3.1.179, 2.3.1.41). Catalysed by 3-oxoacyl-[acyl-carrier-protein] synthase I: QZH61_09925; 3-oxoacyl-[acyl-carrier-protein] synthase II: fabF (QZH61_14680).
2) Acetoacetyl-[acp] <=> (3R)-3-Hydroxybutanoyl-[acyl-carrier protein]. (3R)-3-Hydroxybutanoyl-[acyl-carrier protein] + NADP+ <=> Acetoacetyl-[acp] + NADPH + H+ (R04533, EC 1.1.1.100). Catalysed by 3-oxoacyl-[acyl-carrier protein] reductase: QZH61_02240, QZH61_08395, fabG (QZH61_08675).
3) (3R)-3-Hydroxybutanoyl-[acyl-carrier protein] <=> But-2-enoyl-[acyl-carrier protein]. (3R)-3-Hydroxybutanoyl-[acyl-carrier protein] <=> But-2-enoyl-[acyl-carrier protein] + H2O (R04428, EC 4.2.1.59). Catalysed by 3-hydroxyacyl-[acyl-carrier-protein] dehydratase: QZH61_09930; UDP-3-O-[3-hydroxymyristoyl] N-acetylglucosamine deacetylase / 3-hydroxyacyl-[acyl-carrier-protein] dehydratase: QZH61_08705.
4) But-2-enoyl-[acyl-carrier protein] <=> Butyryl-[acp]. Butyryl-[acp] + NAD+ <=> But-2-enoyl-[acyl-carrier protein] + NADH + H+ (R04429, EC 1.3.1.9). Catalysed by enoyl-[acyl-carrier protein] reductase I: QZH61_09765; enoyl-[acyl-carrier protein] reductase II: QZH61_09425. Alternatively: Butyryl-[acp] + NADP+ <=> But-2-enoyl-[acyl-carrier protein] + NADPH + H+ (R04430, EC 1.3.1.10). Catalysed by enoyl-[acyl-carrier protein] reductase I: QZH61_09765.
5) Butyryl-[acp] + Malonyl-[acyl-carrier protein] <=> 3-Oxohexanoyl-[acp]. Butyryl-[acp] + Malonyl-[acyl-carrier protein] <=> 3-Oxohexanoyl-[acp] + CO2 + Acyl-carrier protein (R04952, EC 2.3.1.179, 2.3.1.41). Catalysed by 3-oxoacyl-[acyl-carrier-protein] synthase I: QZH61_09925; 3-oxoacyl-[acyl-carrier-protein] synthase II: fabF.
6) 3-Oxohexanoyl-[acp] <=> (3R)-3-Hydroxyhexanoyl-[acyl-carrier protein]. (3R)-3-Hydroxyhexanoyl-[acyl-carrier protein] + NADP+ <=> 3-Oxohexanoyl-[acp] + NADPH + H+ (R04953, EC 1.1.1.100). Catalysed by 3-oxoacyl-[acyl-carrier protein] reductase: QZH61_02240, QZH61_08395, fabG.
7) (3R)-3-Hydroxyhexanoyl-[acyl-carrier protein] <=> trans-Hex-2-enoyl-[acp]. (3R)-3-Hydroxyhexanoyl-[acyl-carrier protein] <=> trans-Hex-2-enoyl-[acp] + H2O (R04954, EC 4.2.1.59). Catalysed by 3-hydroxyacyl-[acyl-carrier-protein] dehydratase: QZH61_09930; UDP-3-O-[3-hydroxymyristoyl] N-acetylglucosamine deacetylase / 3-hydroxyacyl-[acyl-carrier-protein] dehydratase: QZH61_08705.
8) trans-Hex-2-enoyl-[acp] <=> Hexanoyl-[acp]. Hexanoyl-[acp] + NAD+ <=> trans-Hex-2-enoyl-[acp] + NADH + H+ (R04955, EC 1.3.1.9). Catalysed by enoyl-[acyl-carrier protein] reductase I: QZH61_09765; enoyl-[acyl-carrier protein] reductase II: QZH61_09425. Alternatively: Hexanoyl-[acp] + NADP+ <=> trans-Hex-2-enoyl-[acp] + NADPH + H+ (R04956, EC 1.3.1.10). Catalysed by enoyl-[acyl-carrier protein] reductase I: QZH61_09765.
9) Hexanoyl-[acp] + Malonyl-[acyl-carrier protein] <=> 3-Oxooctanoyl-[acp]. Hexanoyl-[acp] + Malonyl-[acyl-carrier protein] <=> 3-Oxooctanoyl-[acp] + CO2 + Acyl-carrier protein (R04957, EC 2.3.1.179, 2.3.1.41). Catalysed by 3-oxoacyl-[acyl-carrier-protein] synthase I: QZH61_09925; 3-oxoacyl-[acyl-carrier-protein] synthase II: fabF.
10) 3-Oxooctanoyl-[acp] <=> (3R)-3-Hydroxyoctanoyl-[acyl-carrier protein]. (3R)-3-Hydroxyoctanoyl-[acyl-carrier protein] + NADP+ <=> 3-Oxooctanoyl-[acp] + NADPH + H+ (R04536, EC 1.1.1.100). Catalysed by 3-oxoacyl-[acyl-carrier protein] reductase: QZH61_02240, QZH61_08395, fabG.
11) (3R)-3-Hydroxyoctanoyl-[acyl-carrier protein] <=> trans-Oct-2-enoyl-[acp]. (3R)-3-Hydroxyoctanoyl-[acyl-carrier protein] <=> trans-Oct-2-enoyl-[acp] + H2O (R04537, EC 4.2.1.59). Catalysed by 3-hydroxyacyl-[acyl-carrier-protein] dehydratase: QZH61_09930; UDP-3-O-[3-hydroxymyristoyl] N-acetylglucosamine deacetylase / 3-hydroxyacyl-[acyl-carrier-protein] dehydratase: QZH61_08705.
12) trans-Oct-2-enoyl-[acp] <=> Octanoyl-[acp]. Octanoyl-[acp] + NAD+ <=> trans-Oct-2-enoyl-[acp] + NADH + H+ (R04958, EC 1.3.1.9). Catalysed by enoyl-[acyl-carrier protein] reductase I: QZH61_09765; enoyl-[acyl-carrier protein] reductase II: QZH61_09425. Alternatively: Octanoyl-[acp] + NADP+ <=> trans-Oct-2-enoyl-[acp] + NADPH + H+ (R04959, EC 1.3.1.10). Catalysed by enoyl-[acyl-carrier protein] reductase I: QZH61_09765.
13) Octanoyl-[acp] + Malonyl-[acyl-carrier protein] <=> 3-Oxodecanoyl-[acp]. Octanoyl-[acp] + Malonyl-[acyl-carrier protein] <=> 3-Oxodecanoyl-[acp] + CO2 + Acyl-carrier protein (R04960, EC 2.3.1.179, 2.3.1.41). Catalysed by 3-oxoacyl-[acyl-carrier-protein] synthase I: QZH61_09925; 3-oxoacyl-[acyl-carrier-protein] synthase II: fabF.
14) 3-Oxodecanoyl-[acp] <=> (3R)-3-Hydroxydecanoyl-[acyl-carrier protein]. (3R)-3-Hydroxydecanoyl-[acyl-carrier protein] + NADP+ <=> 3-Oxodecanoyl-[acp] + NADPH (R04534, EC 1.1.1.100). Catalysed by 3-oxoacyl-[acyl-carrier protein] reductase: QZH61_02240, QZH61_08395, fabG.
15) (3R)-3-Hydroxydecanoyl-[acyl-carrier protein] <=> trans-Dec-2-enoyl-[acp]. (3R)-3-Hydroxydecanoyl-[acyl-carrier protein] <=> trans-Dec-2-enoyl-[acp] + H2O (R04535, EC 4.2.1.59). Catalysed by 3-hydroxyacyl-[acyl-carrier-protein] dehydratase: QZH61_09930; UDP-3-O-[3-hydroxymyristoyl] N-acetylglucosamine deacetylase / 3-hydroxyacyl-[acyl-carrier-protein] dehydratase: QZH61_08705.
16) trans-Dec-2-enoyl-[acp] <=> Decanoyl-[acp]. Decanoyl-[acp] + NAD+ <=> trans-Dec-2-enoyl-[acp] + NADH + H+ (R04961, EC 1.3.1.9). Catalysed by enoyl-[acyl-carrier protein] reductase I: QZH61_09765; enoyl-[acyl-carrier protein] reductase II: QZH61_09425. Alternatively: Decanoyl-[acp] + NADP+ <=> trans-Dec-2-enoyl-[acp] + NADPH + H+ (R04962, EC 1.3.1.10). Catalysed by enoyl-[acyl-carrier protein] reductase I: QZH61_09765.
17) Decanoyl-[acp] + Malonyl-[acyl-carrier protein] <=> 3-Oxododecanoyl-[acp]. Decanoyl-[acp] + Malonyl-[acyl-carrier protein] <=> 3-Oxododecanoyl-[acp] + CO2 + Acyl-carrier protein (R04963, EC 2.3.1.179, 2.3.1.41). Catalysed by 3-oxoacyl-[acyl-carrier-protein] synthase I: QZH61_09925; 3-oxoacyl-[acyl-carrier-protein] synthase II: fabF.
18) 3-Oxododecanoyl-[acp] <=> (3R)-3-Hydroxydodecanoyl-[acyl-carrier protein]. (3R)-3-Hydroxydodecanoyl-[acyl-carrier protein] + NADP+ <=> 3-Oxododecanoyl-[acp] + NADPH + H+ (R04964, EC 1.1.1.100). Catalysed by 3-oxoacyl-[acyl-carrier protein] reductase: QZH61_02240, QZH61_08395, fabG.
19) (3R)-3-Hydroxydodecanoyl-[acyl-carrier protein] <=> trans-Dodec-2-enoyl-[acp]. (3R)-3-Hydroxydodecanoyl-[acyl-carrier protein] <=> trans-Dodec-2-enoyl-[acp] + H2O (R04965, EC 4.2.1.59). Catalysed by 3-hydroxyacyl-[acyl-carrier-protein] dehydratase: QZH61_09930; UDP-3-O-[3-hydroxymyristoyl] N-acetylglucosamine deacetylase / 3-hydroxyacyl-[acyl-carrier-protein] dehydratase: QZH61_08705.
20) trans-Dodec-2-enoyl-[acp] <=> Dodecanoyl-[acyl-carrier protein]. Dodecanoyl-[acyl-carrier protein] + NAD+ <=> trans-Dodec-2-enoyl-[acp] + NADH + H+ (R04724, EC 1.3.1.9). Catalysed by enoyl-[acyl-carrier protein] reductase I: QZH61_09765; enoyl-[acyl-carrier protein] reductase II: QZH61_09425. Alternatively: Dodecanoyl-[acyl-carrier protein] + NADP+ <=> trans-Dodec-2-enoyl-[acp] + NADPH + H+ (R04725, EC 1.3.1.10). Catalysed by enoyl-[acyl-carrier protein] reductase I: QZH61_09765.
21) Dodecanoyl-[acyl-carrier protein] + Malonyl-[acyl-carrier protein] <=> 3-Oxotetradecanoyl-[acp]. Dodecanoyl-[acyl-carrier protein] + Malonyl-[acyl-carrier protein] <=> 3-Oxotetradecanoyl-[acp] + CO2 + Acyl-carrier protein (R04726, EC 2.3.1.179, 2.3.1.41). Catalysed by 3-oxoacyl-[acyl-carrier-protein] synthase I: QZH61_09925; 3-oxoacyl-[acyl-carrier-protein] synthase II: fabF.
22) 3-Oxotetradecanoyl-[acp] <=> (3R)-3-Hydroxytetradecanoyl-[acyl-carrier protein]. (3R)-3-Hydroxytetradecanoyl-[acyl-carrier protein] + NADP+ <=> 3-Oxotetradecanoyl-[acp] + NADPH + H+ (R04566, EC 1.1.1.100). Catalysed by 3-oxoacyl-[acyl-carrier protein] reductase: QZH61_02240, QZH61_08395, fabG.
23) (3R)-3-Hydroxytetradecanoyl-[acyl-carrier protein] <=> trans-Tetradec-2-enoyl-[acp]. (3R)-3-Hydroxytetradecanoyl-[acyl-carrier protein] <=> trans-Tetradec-2-enoyl-[acp] + H2O (R04568, EC 4.2.1.59). Catalysed by 3-hydroxyacyl-[acyl-carrier-protein] dehydratase: QZH61_09930; UDP-3-O-[3-hydroxymyristoyl] N-acetylglucosamine deacetylase / 3-hydroxyacyl-[acyl-carrier-protein] dehydratase: QZH61_08705.
24) trans-Tetradec-2-enoyl-[acp] <=> Tetradecanoyl-[acp]. Tetradecanoyl-[acp] + NAD+ <=> trans-Tetradec-2-enoyl-[acp] + NADH + H+ (R04966, EC 1.3.1.9). Catalysed by enoyl-[acyl-carrier protein] reductase I: QZH61_09765; enoyl-[acyl-carrier protein] reductase II: QZH61_09425. Alternatively: Tetradecanoyl-[acp] + NADP+ <=> trans-Tetradec-2-enoyl-[acp] + NADPH + H+ (R04967, EC 1.3.1.10). Catalysed by enoyl-[acyl-carrier protein] reductase I: QZH61_09765.
25) Tetradecanoyl-[acp] + Malonyl-[acyl-carrier protein] <=> 3-Oxohexadecanoyl-[acp]. Tetradecanoyl-[acp] + Malonyl-[acyl-carrier protein] <=> 3-Oxohexadecanoyl-[acp] + CO2 + Acyl-carrier protein (R04968, EC 2.3.1.179, 2.3.1.41). Catalysed by 3-oxoacyl-[acyl-carrier-protein] synthase I: QZH61_09925; 3-oxoacyl-[acyl-carrier-protein] synthase II: fabF.
26) 3-Oxohexadecanoyl-[acp] <=> (3R)-3-Hydroxypalmitoyl-[acyl-carrier protein]. (3R)-3-Hydroxypalmitoyl-[acyl-carrier protein] + NADP+ <=> 3-Oxohexadecanoyl-[acp] + NADPH + H+ (R04543, EC 1.1.1.100). Catalysed by 3-oxoacyl-[acyl-carrier protein] reductase: QZH61_02240, QZH61_08395, fabG.
27) (3R)-3-Hydroxypalmitoyl-[acyl-carrier protein] <=> trans-Hexadec-2-enoyl-[acp]. (3R)-3-Hydroxypalmitoyl-[acyl-carrier protein] <=> trans-Hexadec-2-enoyl-[acp] + H2O (R04544, EC 4.2.1.59). Catalysed by 3-hydroxyacyl-[acyl-carrier-protein] dehydratase: QZH61_09930; UDP-3-O-[3-hydroxymyristoyl] N-acetylglucosamine deacetylase / 3-hydroxyacyl-[acyl-carrier-protein] dehydratase: QZH61_08705.
28) trans-Hexadec-2-enoyl-[acp] <=> Hexadecanoyl-[acp]. Hexadecanoyl-[acp] + NAD+ <=> trans-Hexadec-2-enoyl-[acp] + NADH + H+ (R04969, EC 1.3.1.9). Catalysed by enoyl-[acyl-carrier protein] reductase I: QZH61_09765; enoyl-[acyl-carrier protein] reductase II: QZH61_09425. Alternatively: Hexadecanoyl-[acp] + NADP+ <=> trans-Hexadec-2-enoyl-[acp] + NADPH + H+ (R04970, EC 1.3.1.10). Catalysed by enoyl-[acyl-carrier protein] reductase I: QZH61_09765.

Citrate cycle (TCA cycle, Krebs cycle) (module M00009, complete in this genome)
1) Acetyl-CoA + Oxaloacetate <=> Citrate. Citrate + CoA <=> Acetyl-CoA + H2O + Oxaloacetate (R00351, EC 2.3.3.1). Catalysed by citrate synthase: QZH61_04165.
2) Citrate <=> Isocitrate. Citrate <=> cis-Aconitate + H2O (R01325, EC 4.2.1.3). Catalysed by aconitate hydratase A / 2-methylisocitrate dehydratase: QZH61_09705. Then: Isocitrate <=> cis-Aconitate + H2O (R01900, EC 4.2.1.3). Catalysed by aconitate hydratase A / 2-methylisocitrate dehydratase: QZH61_09705. Alternatively: Citrate <=> Isocitrate (R01324, EC 4.2.1.3). Catalysed by aconitate hydratase A / 2-methylisocitrate dehydratase: QZH61_09705.
3) Isocitrate <=> 2-Oxoglutarate. Isocitrate + NADP+ <=> Oxalosuccinate + NADPH + H+ (R01899, EC 1.1.1.42). Catalysed by isocitrate dehydrogenase: QZH61_10650. Then: Oxalosuccinate <=> 2-Oxoglutarate + CO2 (R00268, EC 1.1.1.42). Catalysed by isocitrate dehydrogenase: QZH61_10650. Alternatively: Isocitrate + NADP+ <=> 2-Oxoglutarate + CO2 + NADPH + H+ (R00267, EC 1.1.1.42). Catalysed by isocitrate dehydrogenase: QZH61_10650.
4) 2-Oxoglutarate + Enzyme N6-(lipoyl)lysine => [Dihydrolipoyllysine-residue succinyltransferase] S-succinyldihydrolipoyllysine. 2-Oxoglutarate + Thiamin diphosphate <=> 3-Carboxy-1-hydroxypropyl-ThPP + CO2 (R00621, EC 1.2.4.2). Catalysed by 2-oxoglutarate dehydrogenase E1 component: QZH61_03540. Then: 3-Carboxy-1-hydroxypropyl-ThPP + Enzyme N6-(lipoyl)lysine <=> [Dihydrolipoyllysine-residue succinyltransferase] S-succinyldihydrolipoyllysine + Thiamin diphosphate (R03316, EC 1.2.4.2). Catalysed by 2-oxoglutarate dehydrogenase E1 component: QZH61_03540. Alternatively: 2-Oxoglutarate + Enzyme N6-(lipoyl)lysine <=> [Dihydrolipoyllysine-residue succinyltransferase] S-succinyldihydrolipoyllysine + CO2 (R01700, EC 1.2.4.2). Catalysed by 2-oxoglutarate dehydrogenase E1 component: QZH61_03540.
5) [Dihydrolipoyllysine-residue succinyltransferase] S-succinyldihydrolipoyllysine => Succinyl-CoA + Enzyme N6-(dihydrolipoyl)lysine. Succinyl-CoA + Enzyme N6-(dihydrolipoyl)lysine <=> CoA + [Dihydrolipoyllysine-residue succinyltransferase] S-succinyldihydrolipoyllysine (R02570, EC 2.3.1.61). Catalysed by 2-oxoglutarate dehydrogenase E2 component (dihydrolipoamide succinyltransferase): odhB (QZH61_03545), QZH61_11545.
6) Enzyme N6-(dihydrolipoyl)lysine <=> Enzyme N6-(lipoyl)lysine. Enzyme N6-(dihydrolipoyl)lysine + NAD+ <=> Enzyme N6-(lipoyl)lysine + NADH + H+ (R07618, EC 1.8.1.4). Catalysed by dihydrolipoyl dehydrogenase: lpdA (QZH61_04455), lpdA (QZH61_13085).
  Alternative to steps 4-5: 2-Oxoglutarate <=> Succinyl-CoA. 2 Reduced ferredoxin + Succinyl-CoA + CO2 + 2 H+ <=> 2 Oxidized ferredoxin + 2-Oxoglutarate + CoA (R01197, EC 1.2.7.11, 1.2.7.3). Catalysed by 2-oxoglutarate/2-oxoacid ferredoxin oxidoreductase subunit alpha: QZH61_03085; 2-oxoglutarate/2-oxoacid ferredoxin oxidoreductase subunit beta: QZH61_03090.
7) Succinyl-CoA <=> Succinate. ATP + Succinate + CoA <=> ADP + Orthophosphate + Succinyl-CoA (R00405, EC 6.2.1.5). Catalysed by succinyl-CoA synthetase alpha subunit: sucD (QZH61_08685); succinyl-CoA synthetase beta subunit: sucC (QZH61_09005).
8) Succinate <=> Fumarate. Quinone + Succinate <=> Hydroquinone + Fumarate (R02164, EC 1.3.5.1). Catalysed by succinate dehydrogenase flavoprotein subunit: QZH61_15570; succinate dehydrogenase iron-sulfur subunit: QZH61_15565; succinate dehydrogenase cytochrome b subunit: QZH61_15575.
9) Fumarate <=> (S)-Malate. (S)-Malate <=> Fumarate + H2O (R01082, EC 4.2.1.2). Catalysed by fumarate hydratase, class II: fumC (QZH61_04575).
10) (S)-Malate <=> Oxaloacetate. (S)-Malate + NAD+ <=> Oxaloacetate + NADH + H+ (R00342, EC 1.1.1.37). Catalysed by malate dehydrogenase: QZH61_01910.

Valine/isoleucine biosynthesis, pyruvate => valine / 2-oxobutanoate => isoleucine (module M00019, complete in this genome)
1) Pyruvate <=> (S)-2-Acetolactate. (S)-2-Acetolactate + CO2 <=> 2 Pyruvate (R00226, EC 2.2.1.6). Catalysed by acetolactate synthase I/II/III large subunit: ilvB (QZH61_12555); acetolactate synthase I/III small subunit: ilvN (QZH61_12550).
2) (S)-2-Acetolactate <=> 3-Hydroxy-3-methyl-2-oxobutanoic acid (R05071, EC 1.1.1.86). Catalysed by ketol-acid reductoisomerase: ilvC (QZH61_12545).
3) 3-Hydroxy-3-methyl-2-oxobutanoic acid => (R)-2,3-Dihydroxy-3-methylbutanoate. (R)-2,3-Dihydroxy-3-methylbutanoate + NADP+ <=> 3-Hydroxy-3-methyl-2-oxobutanoic acid + NADPH + H+ (R04440, EC 1.1.1.86). Catalysed by ketol-acid reductoisomerase: ilvC.
  Alternative to steps 2-3: (S)-2-Acetolactate => (R)-2,3-Dihydroxy-3-methylbutanoate. (R)-2,3-Dihydroxy-3-methylbutanoate + NADP+ <=> (S)-2-Acetolactate + NADPH + H+ (R04439, EC 1.1.1.86). Catalysed by ketol-acid reductoisomerase: ilvC.
4) (R)-2,3-Dihydroxy-3-methylbutanoate <=> 3-Methyl-2-oxobutanoic acid. (R)-2,3-Dihydroxy-3-methylbutanoate <=> 3-Methyl-2-oxobutanoic acid + H2O (R04441, EC 4.2.1.9). Catalysed by dihydroxy-acid dehydratase: ilvD (QZH61_12560).
5) 3-Methyl-2-oxobutanoic acid <=> L-Valine. L-Valine + 2-Oxoglutarate <=> 3-Methyl-2-oxobutanoic acid + L-Glutamate (R01214, EC 2.6.1.42). Catalysed by branched-chain amino acid aminotransferase: QZH61_01860, QZH61_07430.
6) New starting compound: 2-Oxobutanoate <=> (S)-2-Aceto-2-hydroxybutanoate. Pyruvate + 2-Oxobutanoate <=> (S)-2-Aceto-2-hydroxybutanoate + CO2 (R08648, EC 2.2.1.6). Catalysed by acetolactate synthase I/II/III large subunit: ilvB; acetolactate synthase I/III small subunit: ilvN.
7) (S)-2-Aceto-2-hydroxybutanoate <=> (R)-3-Hydroxy-3-methyl-2-oxopentanoate (R05069, EC 1.1.1.86). Catalysed by ketol-acid reductoisomerase: ilvC.
8) (R)-3-Hydroxy-3-methyl-2-oxopentanoate => (R)-2,3-Dihydroxy-3-methylpentanoate. (R)-2,3-Dihydroxy-3-methylpentanoate + NADP+ <=> (R)-3-Hydroxy-3-methyl-2-oxopentanoate + NADPH + H+ (R05068, EC 1.1.1.86). Catalysed by ketol-acid reductoisomerase: ilvC.
9) (R)-2,3-Dihydroxy-3-methylpentanoate <=> (S)-3-Methyl-2-oxopentanoic acid. (R)-2,3-Dihydroxy-3-methylpentanoate <=> (S)-3-Methyl-2-oxopentanoic acid + H2O (R05070, EC 4.2.1.9). Catalysed by dihydroxy-acid dehydratase: ilvD.
10) (S)-3-Methyl-2-oxopentanoic acid <=> L-Isoleucine. L-Isoleucine + 2-Oxoglutarate <=> (S)-3-Methyl-2-oxopentanoic acid + L-Glutamate (R02199, EC 2.6.1.42). Catalysed by branched-chain amino acid aminotransferase: QZH61_01860, QZH61_07430.

De novo purine biosynthesis, PRPP + glutamine => IMP (module M00048, complete in this genome)
1) 5-Phospho-alpha-D-ribose 1-diphosphate + L-Glutamine <=> 5-Phosphoribosylamine. 5-Phosphoribosylamine + Diphosphate + L-Glutamate <=> L-Glutamine + 5-Phospho-alpha-D-ribose 1-diphosphate + H2O (R01072, EC 2.4.2.14). Catalysed by amidophosphoribosyltransferase: QZH61_15335.
2) 5-Phosphoribosylamine <=> 5'-Phosphoribosylglycinamide. ATP + 5-Phosphoribosylamine + Glycine <=> ADP + Orthophosphate + 5'-Phosphoribosylglycinamide (R04144, EC 6.3.4.13). Catalysed by phosphoribosylamine---glycine ligase: purD (QZH61_00190).
3) 5'-Phosphoribosylglycinamide <=> 5'-Phosphoribosyl-N-formylglycinamide. 10-Formyltetrahydrofolate + 5'-Phosphoribosylglycinamide <=> Tetrahydrofolate + 5'-Phosphoribosyl-N-formylglycinamide (R04325, EC 2.1.2.2). Catalysed by phosphoribosylglycinamide formyltransferase 1: purN (QZH61_14670).
4) 5'-Phosphoribosyl-N-formylglycinamide <=> 2-(Formamido)-N1-(5'-phosphoribosyl)acetamidine. ATP + 5'-Phosphoribosyl-N-formylglycinamide + L-Glutamine + H2O <=> ADP + Orthophosphate + 2-(Formamido)-N1-(5'-phosphoribosyl)acetamidine + L-Glutamate (R04463, EC 6.3.5.3). Catalysed by phosphoribosylformylglycinamidine synthase: purL (QZH61_09630).
5) 2-(Formamido)-N1-(5'-phosphoribosyl)acetamidine <=> Aminoimidazole ribotide. ATP + 2-(Formamido)-N1-(5'-phosphoribosyl)acetamidine <=> ADP + Orthophosphate + Aminoimidazole ribotide (R04208, EC 6.3.3.1). Catalysed by phosphoribosylformylglycinamidine cyclo-ligase: QZH61_02905.
6) Aminoimidazole ribotide <=> 5-Carboxyamino-1-(5-phospho-D-ribosyl)imidazole. ATP + Aminoimidazole ribotide + HCO3- <=> ADP + Orthophosphate + 5-Carboxyamino-1-(5-phospho-D-ribosyl)imidazole (R07404, EC 6.3.4.18). Catalysed by 5-(carboxyamino)imidazole ribonucleotide synthase: QZH61_01545.
7) 5-Carboxyamino-1-(5-phospho-D-ribosyl)imidazole <=> 1-(5-Phospho-D-ribosyl)-5-amino-4-imidazolecarboxylate (R07405, EC 5.4.99.18). Catalysed by 5-(carboxyamino)imidazole ribonucleotide mutase: purE (QZH61_13075).
8) 1-(5-Phospho-D-ribosyl)-5-amino-4-imidazolecarboxylate <=> 1-(5'-Phosphoribosyl)-5-amino-4-(N-succinocarboxamide)-imidazole. ATP + 1-(5-Phospho-D-ribosyl)-5-amino-4-imidazolecarboxylate + L-Aspartate <=> ADP + Orthophosphate + 1-(5'-Phosphoribosyl)-5-amino-4-(N-succinocarboxamide)-imidazole (R04591, EC 6.3.2.6). Catalysed by phosphoribosylaminoimidazole-succinocarboxamide synthase: QZH61_04345.
9) 1-(5'-Phosphoribosyl)-5-amino-4-(N-succinocarboxamide)-imidazole <=> 1-(5'-Phosphoribosyl)-5-amino-4-imidazolecarboxamide. 1-(5'-Phosphoribosyl)-5-amino-4-(N-succinocarboxamide)-imidazole <=> Fumarate + 1-(5'-Phosphoribosyl)-5-amino-4-imidazolecarboxamide (R04559, EC 4.3.2.2). Catalysed by adenylosuccinate lyase: purB (QZH61_09445).
10) 1-(5'-Phosphoribosyl)-5-amino-4-imidazolecarboxamide <=> 1-(5'-Phosphoribosyl)-5-formamido-4-imidazolecarboxamide. 10-Formyltetrahydrofolate + 1-(5'-Phosphoribosyl)-5-amino-4-imidazolecarboxamide <=> Tetrahydrofolate + 1-(5'-Phosphoribosyl)-5-formamido-4-imidazolecarboxamide (R04560, EC 2.1.2.3). Catalysed by phosphoribosylaminoimidazolecarboxamide formyltransferase / IMP cyclohydrolase: purH (QZH61_03665).
11) 1-(5'-Phosphoribosyl)-5-formamido-4-imidazolecarboxamide <=> IMP. IMP + H2O <=> 1-(5'-Phosphoribosyl)-5-formamido-4-imidazolecarboxamide (R01127, EC 3.5.4.10). Catalysed by phosphoribosylaminoimidazolecarboxamide formyltransferase / IMP cyclohydrolase: purH.

Heme biosynthesis, plants and bacteria, glutamate => heme (module M00121, complete in this genome)
1) L-Glutamate <=> L-Glutamyl-tRNA(Glu). tRNA(Glu) + L-Glutamate + ATP <=> L-Glutamyl-tRNA(Glu) + Diphosphate + AMP (R05578, EC 6.1.1.17). Catalysed by glutamyl-tRNA synthetase: gltX (QZH61_00040).
2) L-Glutamyl-tRNA(Glu) <=> (S)-4-Amino-5-oxopentanoate. L-Glutamyl-tRNA(Glu) + NADPH + H+ <=> (S)-4-Amino-5-oxopentanoate + tRNA(Glu) + NADP+ (R04109, EC 1.2.1.70). Catalysed by glutamyl-tRNA reductase: hemA (QZH61_04790).
3) (S)-4-Amino-5-oxopentanoate <=> 5-Aminolevulinate. 5-Aminolevulinate <=> (S)-4-Amino-5-oxopentanoate (R02272, EC 5.4.3.8). Catalysed by glutamate-1-semialdehyde 2,1-aminomutase: hemL (QZH61_04775).
4) 5-Aminolevulinate <=> Porphobilinogen. 2 5-Aminolevulinate <=> Porphobilinogen + 2 H2O (R00036, EC 4.2.1.24). Catalysed by porphobilinogen synthase: hemB (QZH61_04780).
5) Porphobilinogen <=> Hydroxymethylbilane. 4 Porphobilinogen + H2O <=> Hydroxymethylbilane + 4 Ammonia (R00084, EC 2.5.1.61). Catalysed by hydroxymethylbilane synthase: hemC (QZH61_04785).
6) Hydroxymethylbilane <=> Uroporphyrinogen III. Hydroxymethylbilane <=> Uroporphyrinogen III + H2O (R03165, EC 4.2.1.75). Catalysed by uroporphyrinogen-III synthase: QZH61_15685.
7) Uroporphyrinogen III <=> Coproporphyrinogen III. Uroporphyrinogen III <=> Coproporphyrinogen III + 4 CO2 (R03197, EC 4.1.1.37). Catalysed by uroporphyrinogen decarboxylase: hemE (QZH61_04770).
8) Coproporphyrinogen III <=> Protoporphyrinogen IX. Coproporphyrinogen III + 2 S-Adenosyl-L-methionine <=> Protoporphyrinogen IX + 2 CO2 + 2 L-Methionine + 2 5'-Deoxyadenosine (R06895, EC 1.3.98.3). Catalysed by oxygen-independent coproporphyrinogen III oxidase: hemN (QZH61_04765).
9) Protoporphyrinogen IX <=> Protoporphyrin. Protoporphyrinogen IX + 3 Quinone <=> Protoporphyrin + 3 Hydroquinone (R09489, EC 1.3.5.3). Catalysed by menaquinone-dependent protoporphyrinogen oxidase: hemG (QZH61_05700). Alternatively: Protoporphyrinogen IX + 3 Acceptor <=> Protoporphyrin + 3 Reduced acceptor (R12605, EC 1.3.99.-). Catalysed by protoporphyrinogen IX oxidase: QZH61_04800.
10) Protoporphyrin <=> Heme. Protoporphyrin + Fe2+ <=> Heme + 2 H+ (R00310, EC 4.98.1.1). Catalysed by protoporphyrin/coproporphyrin ferrochelatase: hemH (QZH61_04795).

Histidine biosynthesis, PRPP => histidine (module M00026, complete in this genome)
1) 5-Phospho-alpha-D-ribose 1-diphosphate <=> 1-(5-Phospho-D-ribosyl)-ATP. 1-(5-Phospho-D-ribosyl)-ATP + Diphosphate <=> ATP + 5-Phospho-alpha-D-ribose 1-diphosphate (R01071, EC 2.4.2.17). Catalysed by ATP phosphoribosyltransferase: hisG (QZH61_07180).
2) 1-(5-Phospho-D-ribosyl)-ATP <=> Phosphoribosyl-AMP. 1-(5-Phospho-D-ribosyl)-ATP + H2O <=> Phosphoribosyl-AMP + Diphosphate (R04035, EC 3.6.1.31). Catalysed by phosphoribosyl-AMP cyclohydrolase / phosphoribosyl-ATP pyrophosphohydrolase: hisIE (QZH61_07215).
3) Phosphoribosyl-AMP <=> 5-(5-Phospho-D-ribosylaminoformimino)-1-(5-phosphoribosyl)-imidazole-4-carboxamide. Phosphoribosyl-AMP + H2O <=> 5-(5-Phospho-D-ribosylaminoformimino)-1-(5-phosphoribosyl)-imidazole-4-carboxamide (R04037, EC 3.5.4.19). Catalysed by phosphoribosyl-AMP cyclohydrolase / phosphoribosyl-ATP pyrophosphohydrolase: hisIE.
4) 5-(5-Phospho-D-ribosylaminoformimino)-1-(5-phosphoribosyl)-imidazole-4-carboxamide <=> N-(5'-Phospho-D-1'-ribulosylformimino)-5-amino-1-(5''-phospho-D-ribosyl)-4-imidazolecarboxamide (R04640, EC 5.3.1.16). Catalysed by phosphoribosylformimino-5-aminoimidazole carboxamide ribotide isomerase: hisA (QZH61_07205).
5) N-(5'-Phospho-D-1'-ribulosylformimino)-5-amino-1-(5''-phospho-D-ribosyl)-4-imidazolecarboxamide <=> D-erythro-1-(Imidazol-4-yl)glycerol 3-phosphate. N-(5'-Phospho-D-1'-ribulosylformimino)-5-amino-1-(5''-phospho-D-ribosyl)-4-imidazolecarboxamide + L-Glutamine <=> D-erythro-1-(Imidazol-4-yl)glycerol 3-phosphate + 1-(5'-Phosphoribosyl)-5-amino-4-imidazolecarboxamide + L-Glutamate (R04558, EC 4.3.2.10). Catalysed by imidazole glycerol-phosphate synthase subunit HisF: hisF (QZH61_07210); imidazole glycerol-phosphate synthase subunit HisH: hisH (QZH61_07200).
6) D-erythro-1-(Imidazol-4-yl)glycerol 3-phosphate <=> 3-(Imidazol-4-yl)-2-oxopropyl phosphate. D-erythro-1-(Imidazol-4-yl)glycerol 3-phosphate <=> 3-(Imidazol-4-yl)-2-oxopropyl phosphate + H2O (R03457, EC 4.2.1.19). Catalysed by imidazoleglycerol-phosphate dehydratase / histidinol-phosphatase: hisB (QZH61_07195).
7) 3-(Imidazol-4-yl)-2-oxopropyl phosphate <=> L-Histidinol phosphate. L-Histidinol phosphate + 2-Oxoglutarate <=> 3-(Imidazol-4-yl)-2-oxopropyl phosphate + L-Glutamate (R03243, EC 2.6.1.9). Catalysed by histidinol-phosphate aminotransferase: hisC (QZH61_07190).
8) L-Histidinol phosphate <=> L-Histidinol. L-Histidinol phosphate + H2O <=> L-Histidinol + Orthophosphate (R03013, EC 3.1.3.15). Catalysed by imidazoleglycerol-phosphate dehydratase / histidinol-phosphatase: hisB.
9) L-Histidinol <=> L-Histidinal. L-Histidinol + NAD+ <=> L-Histidinal + NADH + H+ (R03012, EC 1.1.1.23). Catalysed by histidinol dehydrogenase: hisD (QZH61_07185).
10) L-Histidinal <=> L-Histidine. L-Histidinal + H2O + NAD+ <=> L-Histidine + NADH + H+ (R01163, EC 1.1.1.23). Catalysed by histidinol dehydrogenase: hisD.

Glycolysis (Embden-Meyerhof pathway), glucose => pyruvate (module M00001, complete in this genome)
1) alpha-D-Glucose <=> alpha-D-Glucose 6-phosphate. Polyphosphate + alpha-D-Glucose <=> Polyphosphate + alpha-D-Glucose 6-phosphate (R02189, EC 2.7.1.63). Catalysed by polyphosphate glucokinase: QZH61_05030.
2) alpha-D-Glucose 6-phosphate <=> D-Fructose 6-phosphate (R13199, EC 5.3.1.9). Catalysed by glucose-6-phosphate isomerase: pgi (QZH61_15530).
3) D-Fructose 6-phosphate <=> D-Fructose 1,6-bisphosphate. ATP + D-Fructose 6-phosphate <=> ADP + D-Fructose 1,6-bisphosphate (R00756, EC 2.7.1.11). Catalysed by 6-phosphofructokinase 1: pfkA (QZH61_05010); ATP-dependent phosphofructokinase / diphosphate-dependent phosphofructokinase: QZH61_05020.
4) D-Fructose 1,6-bisphosphate <=> Glycerone phosphate + D-Glyceraldehyde 3-phosphate (R01068, EC 4.1.2.13). Catalysed by fructose-bisphosphate aldolase, class II: fbaA (QZH61_00405).
5) Glycerone phosphate <=> D-Glyceraldehyde 3-phosphate. D-Glyceraldehyde 3-phosphate <=> Glycerone phosphate (R01015, EC 5.3.1.1). Catalysed by triosephosphate isomerase (TIM): tpiA (QZH61_02095).
6) D-Glyceraldehyde 3-phosphate <=> 3-Phospho-D-glyceroyl phosphate. D-Glyceraldehyde 3-phosphate + Orthophosphate + NAD+ <=> 3-Phospho-D-glyceroyl phosphate + NADH + H+ (R01061, EC 1.2.1.12). Catalysed by glyceraldehyde 3-phosphate dehydrogenase (phosphorylating): gap (QZH61_05015), QZH61_10570.
7) 3-Phospho-D-glyceroyl phosphate <=> 3-Phospho-D-glycerate. ATP + 3-Phospho-D-glycerate <=> ADP + 3-Phospho-D-glyceroyl phosphate (R01512, EC 2.7.2.3). Catalysed by phosphoglycerate kinase: QZH61_14935.
8) 3-Phospho-D-glycerate <=> 2-Phospho-D-glycerate. 2-Phospho-D-glycerate <=> 3-Phospho-D-glycerate (R01518, EC 5.4.2.12). Catalysed by 2,3-bisphosphoglycerate-independent phosphoglycerate mutase: gpmI (QZH61_14720).
9) 2-Phospho-D-glycerate <=> Phosphoenolpyruvate. 2-Phospho-D-glycerate <=> Phosphoenolpyruvate + H2O (R00658, EC 4.2.1.11). Catalysed by enolase 1/2/3: eno (QZH61_04160).
10) Phosphoenolpyruvate <=> Pyruvate. ATP + Pyruvate <=> ADP + Phosphoenolpyruvate (R00200, EC 2.7.1.40). Catalysed by pyruvate kinase: QZH61_01200, pyk (QZH61_14695).

Lysine biosynthesis, DAP aminotransferase pathway, aspartate => lysine (module M00527, complete in this genome)
1) L-Aspartate <=> 4-Phospho-L-aspartate. ATP + L-Aspartate <=> ADP + 4-Phospho-L-aspartate (R00480, EC 2.7.2.4). Catalysed by aspartate kinase: QZH61_01465, QZH61_06225; bifunctional aspartokinase / homoserine dehydrogenase 1: thrA (QZH61_07090), thrA (QZH61_14400).
2) 4-Phospho-L-aspartate <=> L-Aspartate 4-semialdehyde. L-Aspartate 4-semialdehyde + Orthophosphate + NADP+ <=> 4-Phospho-L-aspartate + NADPH + H+ (R02291, EC 1.2.1.11). Catalysed by aspartate-semialdehyde dehydrogenase: QZH61_01835.
3) L-Aspartate 4-semialdehyde <=> (2S,4S)-4-Hydroxy-2,3,4,5-tetrahydrodipicolinate. L-Aspartate 4-semialdehyde + Pyruvate <=> (2S,4S)-4-Hydroxy-2,3,4,5-tetrahydrodipicolinate + H2O (R10147, EC 4.3.3.7). Catalysed by 4-hydroxy-tetrahydrodipicolinate synthase: dapA (QZH61_09800).
4) (2S,4S)-4-Hydroxy-2,3,4,5-tetrahydrodipicolinate <=> 2,3,4,5-Tetrahydrodipicolinate. 2,3,4,5-Tetrahydrodipicolinate + NAD+ + H2O <=> (2S,4S)-4-Hydroxy-2,3,4,5-tetrahydrodipicolinate + NADH + H+ (R04198, EC 1.17.1.8). Catalysed by 4-hydroxy-tetrahydrodipicolinate reductase: dapB (QZH61_06685). Alternatively: 2,3,4,5-Tetrahydrodipicolinate + NADP+ + H2O <=> (2S,4S)-4-Hydroxy-2,3,4,5-tetrahydrodipicolinate + NADPH + H+ (R04199, EC 1.17.1.8). Catalysed by 4-hydroxy-tetrahydrodipicolinate reductase: dapB.
5) 2,3,4,5-Tetrahydrodipicolinate <=> LL-2,6-Diaminoheptanedioate. LL-2,6-Diaminoheptanedioate + 2-Oxoglutarate <=> 2,3,4,5-Tetrahydrodipicolinate + L-Glutamate + H2O (R07613, EC 2.6.1.83). Catalysed by LL-diaminopimelate aminotransferase: QZH61_00370.
6) LL-2,6-Diaminoheptanedioate <=> meso-2,6-Diaminoheptanedioate (R02735, EC 5.1.1.7). Catalysed by diaminopimelate epimerase: dapF (QZH61_10580).
7) meso-2,6-Diaminoheptanedioate <=> L-Lysine. meso-2,6-Diaminoheptanedioate <=> L-Lysine + CO2 (R00451, EC 4.1.1.20). Catalysed by diaminopimelate decarboxylase: lysA (QZH61_07150), QZH61_12125.

Deoxyribonucleotide biosynthesis, ADP/GDP/CDP/UDP => dATP/dGTP/dCTP/dUTP (module M00053, complete in this genome)
1) ADP <=> dADP. dADP + Thioredoxin disulfide + H2O <=> Thioredoxin + ADP (R02017, EC 1.17.4.1). Catalysed by ribonucleoside-diphosphate reductase alpha chain: QZH61_00835, QZH61_15025; ribonucleoside-diphosphate reductase beta chain: QZH61_00840.
2) dADP <=> dATP. ATP + dADP <=> ADP + dATP (R01137, EC 2.7.4.6). Catalysed by nucleoside-diphosphate kinase: QZH61_09355.
3) New starting compound: GDP <=> dGDP. dGDP + Thioredoxin disulfide + H2O <=> GDP + Thioredoxin (R02019, EC 1.17.4.1). Catalysed by ribonucleoside-diphosphate reductase alpha chain: QZH61_00835, QZH61_15025; ribonucleoside-diphosphate reductase beta chain: QZH61_00840.
4) dGDP <=> dGTP. ATP + dGDP <=> ADP + dGTP (R01857, EC 2.7.4.6). Catalysed by nucleoside-diphosphate kinase: QZH61_09355.
5) New starting compound: CDP <=> dCDP. dCDP + Thioredoxin disulfide + H2O <=> Thioredoxin + CDP (R02024, EC 1.17.4.1). Catalysed by ribonucleoside-diphosphate reductase alpha chain: QZH61_00835, QZH61_15025; ribonucleoside-diphosphate reductase beta chain: QZH61_00840.
6) dCDP <=> dCTP. ATP + dCDP <=> ADP + dCTP (R02326, EC 2.7.4.6). Catalysed by nucleoside-diphosphate kinase: QZH61_09355.
7) New starting compound: UDP <=> dUDP. dUDP + Thioredoxin disulfide + H2O <=> Thioredoxin + UDP (R02018, EC 1.17.4.1). Catalysed by ribonucleoside-diphosphate reductase alpha chain: QZH61_00835, QZH61_15025; ribonucleoside-diphosphate reductase beta chain: QZH61_00840.
8) dUDP <=> dUTP. ATP + dUDP <=> ADP + dUTP (R02331, EC 2.7.4.6). Catalysed by nucleoside-diphosphate kinase: QZH61_09355.

Gluconeogenesis, oxaloacetate => fructose-6P (module M00003, complete in this genome)
1) Oxaloacetate <=> Phosphoenolpyruvate. ATP + Oxaloacetate <=> ADP + Phosphoenolpyruvate + CO2 (R00341, EC 4.1.1.49). Catalysed by phosphoenolpyruvate carboxykinase (ATP): pckA (QZH61_03740).
2) Phosphoenolpyruvate <=> 2-Phospho-D-glycerate. Reaction R00658 (eno), as in step 9 of module M00001.
3) 2-Phospho-D-glycerate <=> 3-Phospho-D-glycerate. Reaction R01518 (gpmI), as in step 8 of module M00001.
